Path2Models BMID000000142569: genome-scale metabolic model of Streptococcus suis A7
Generated automatically from KEGG and MetaCyc with the SuBliMinaL Toolbox for the Path2Models project (PMID 24180668). The file also holds 728 placeholder transport steps without genes, one for each metabolite, which are not listed.

The model has 716 reactions, 1399 metabolites and 391 genes. Metabolites by compartment: intracellular 684, extracellular 682, biomass 33.
The model assigns no subsystems; reactions are grouped by the KEGG pathway of their KEGG reaction, so a group may be only a fragment of its pathway. Arrows are two-way because the pipeline did not curate directions.

Subsystems (reactions, genes):
- Purine metabolism: 79, 51
- Pyrimidine metabolism: 69, 46
- Fatty acid biosynthesis: 42, 11
- Glycolysis / Gluconeogenesis: 41, 34
- Amino sugar and nucleotide sugar metabolism: 36, 38
- Galactose metabolism: 29, 25
- Cysteine and methionine metabolism: 26, 17
- Pyruvate metabolism: 25, 23
- Valine, leucine and isoleucine biosynthesis: 24, 11
- Aminoacyl-tRNA biosynthesis: 24, 23
- Starch and sucrose metabolism: 23, 23
- Alanine, aspartate and glutamate metabolism: 23, 16
- One carbon pool by folate: 23, 12
- Arginine and proline metabolism: 23, 14
- Phenylalanine, tyrosine and tryptophan biosynthesis: 21, 12
- Citrate cycle (TCA cycle): 20, 13
- Glycine, serine and threonine metabolism: 20, 20
- Pentose phosphate pathway: 19, 20
- Methane metabolism: 17, 23
- Folate biosynthesis: 17, 7
- Fructose and mannose metabolism: 16, 17
- Carbon fixation pathways in prokaryotes: 16, 23
- Carbon fixation in photosynthetic organisms: 15, 12
- Reactions with no subsystem: 15, 22
- Lysine biosynthesis: 15, 13
- Pantothenate and CoA biosynthesis: 15, 13
- Peptidoglycan biosynthesis: 14, 11
- Glycerophospholipid metabolism: 13, 9
- Glycerolipid metabolism: 12, 13
- Terpenoid backbone biosynthesis: 12, 10
- Valine, leucine and isoleucine degradation: 11, 7
- Nicotinate and nicotinamide metabolism: 11, 7
- Pentose and glucuronate interconversions: 10, 9
- Glyoxylate and dicarboxylate metabolism: 9, 8
- Selenocompound metabolism: 9, 7
- Thiamine metabolism: 9, 8
- Cyanoamino acid metabolism: 8, 5
- Nitrogen metabolism: 8, 4
- Vitamin B6 metabolism: 8, 4
- Biotin metabolism: 8, 5
- Butanoate metabolism: 7, 12
- Streptomycin biosynthesis: 7, 8
- Glutathione metabolism: 6, 6
- D-Glutamine and D-glutamate metabolism: 6, 5
- Phenylalanine metabolism: 6, 3
- Ascorbate and aldarate metabolism: 5, 9
- Biosynthesis of unsaturated fatty acids: 5, 5
- C5-Branched dibasic acid metabolism: 5, 6
- Propanoate metabolism: 5, 9
- Inositol phosphate metabolism: 4, 2
- Sulfur metabolism: 4, 4
- Tyrosine metabolism: 4, 3
- Taurine and hypotaurine metabolism: 4, 4
- Polyketide sugar unit biosynthesis: 4, 4
- Porphyrin and chlorophyll metabolism: 4, 3
- Ubiquinone and other terpenoid-quinone biosynthesis: 3, 2
- Glucosinolate biosynthesis: 3, 2
- D-Alanine metabolism: 3, 4
- Riboflavin metabolism: 3, 1
- Glycosaminoglycan degradation: 3, 2
- Novobiocin biosynthesis: 2, 2
- Isoquinoline alkaloid biosynthesis: 2, 1
- Tropane, piperidine and pyridine alkaloid biosynthesis: 2, 1
- Styrene degradation: 2, 1
- Benzoate degradation: 2, 2
- Dioxin degradation: 2, 2
- Xylene degradation: 2, 2
- Phosphonate and phosphinate metabolism: 2, 2
- Arachidonic acid metabolism: 2, 1
- Chloroalkane and chloroalkene degradation: 2, 2
- Naphthalene degradation: 2, 2
- Aminobenzoate degradation: 2, 2
- Lipoic acid metabolism: 2, 1
- Glycosphingolipid biosynthesis - ganglio series: 2, 1
- Retinol metabolism: 2, 1
- Synthesis and degradation of ketone bodies: 1, 1
- Butirosin and neomycin biosynthesis: 1, 2
- Biosynthesis of vancomycin group antibiotics: 1, 1
- Tetracycline biosynthesis: 1, 4
- Aflatoxin biosynthesis: 1, 4
- Histidine metabolism: 1, 1
- Zeatin biosynthesis: 1, 1
- Phenylpropanoid biosynthesis: 1, 2
- Biosynthesis of ansamycins: 1, 3

Biomass reaction BIOMASS_REACTION: glycine + L-tyrosine zwitterion + L-aspartate(1-) + L-lysinium(1+) + L-threonine zwitterion + L-isoleucine zwitterion + L-leucine zwitterion + L-valine zwitterion + L-argininium(1+) + L-asparagine zwitterion + glutamate(1-) + L-glutamine zwitterion + L-proline + L-histidine zwitterion + L-alanine zwitterion + L-serine + L-cysteine zwitterion + L-methionine zwitterion + L-phenylalanine + L-tryptophan zwitterion + AMP + GMP(3-) + CMP + UMP(2-) + dAMP + dGMP(2-) + dCMP(2-) + dTMP + glycogen + ATP => ADP + phosphate + biomass